One subsystem of MJR8396C (wtscott31/megasphaera-mjr8396c-gem), a genome-scale metabolic model of an organism or community that the file does not name: 21 reactions and 3 genes.

1. Succinyl-CoA:acetyl-CoA C-acyltransferase, EC 2.3.1.16, 2.3.1.9
   CoA + 3-Oxoadipyl-CoA -> Acetyl-CoA + Succinyl-CoA  (cytosol)
   Genes: KQ958188_1_35 or KQ958188_1_36

2. Acetyl-CoA:acetyl-CoA C-acetyltransferase, EC 2.3.1.16, 2.3.1.9
   2 Acetyl-CoA <-> CoA + Acetoacetyl-CoA  (cytosol)
   Genes: KQ958188_1_35 or KQ958188_1_36

3. (S)-3-Hydroxybutanoyl-CoA:NADP+ oxidoreductase, EC 1.1.1.157
   2 H+ + NADPH + Acetoacetyl-CoA -> NADP + 3-Hydroxybutanoyl-CoA  (cytosol)
   Genes: KQ958153_1_22

4. acetyl-CoA:propanoyl-CoA 2-C-acetyltransferase, EC 2.3.1.16, 2.3.1.9
   Acetyl-CoA + Propionyl-CoA <-> CoA + 2-Methylacetoacetyl-CoA  (cytosol)
   Genes: KQ958188_1_35 or KQ958188_1_36

5. butanoyl-CoA:acetyl-CoA C-butanoyltransferase, EC 2.3.1.16, 2.3.1.9
   Acetyl-CoA + Butyryl-CoA <-> CoA + 3-Oxohexanoyl-CoA  (cytosol)
   Genes: KQ958188_1_35 or KQ958188_1_36

6. Octanoyl-CoA:acetyl-CoA C-acyltransferase, EC 2.3.1.16, 2.3.1.9
   Acetyl-CoA + Octanoyl-CoA <-> CoA + 3-Oxodecanoyl-CoA  (cytosol)
   Genes: KQ958188_1_35 or KQ958188_1_36

7. myristoyl-CoA:acetylCoA C-myristoyltransferase, EC 2.3.1.16, 2.3.1.9
   Acetyl-CoA + Myristoyl-CoA <-> CoA + 3-Oxopalmitoyl-CoA  (cytosol)
   Genes: KQ958188_1_35 or KQ958188_1_36

8. Decanoyl-CoA:acetyl-CoA C-acyltransferase, EC 2.3.1.16, 2.3.1.9
   Acetyl-CoA + Decanoyl-CoA <-> CoA + 3-Oxododecanoyl-CoA  (cytosol)
   Genes: KQ958188_1_35 or KQ958188_1_36

9. Hexanoyl-CoA:acetyl-CoA C-acyltransferase, EC 2.3.1.16, 2.3.1.9
   Acetyl-CoA + Hexanoyl-CoA <-> CoA + 3-Oxooctanoyl-CoA  (cytosol)
   Genes: KQ958188_1_35 or KQ958188_1_36

10. rxn03796, EC 2.3.1.16, 2.3.1.9
   CoA + Benzoyl acetyl-CoA <-> H+ + Acetyl-CoA + Benzoyl-CoA  (cytosol)
   Genes: KQ958188_1_35 or KQ958188_1_36

11. Acyl-CoA:acetyl-CoA C-acyltransferase, EC 2.3.1.16, 2.3.1.9
   Acetyl-CoA + Acyl-CoA <-> CoA + 3-Oxoacyl-CoA  (cytosol)
   Genes: KQ958188_1_35 or KQ958188_1_36

12. Lauroyl-CoA:acetyl-CoA C-acyltransferase, EC 2.3.1.16, 2.3.1.9
   Acetyl-CoA + Lauroyl-CoA <-> CoA + 3-Oxotetradecanoyl-CoA  (cytosol)
   Genes: KQ958188_1_35 or KQ958188_1_36

13. rxn07681, EC 2.3.1.16, 2.3.1.9
   Acetyl-CoA + OPC6-CoA <-> CoA + 3-Oxo-OPC8-CoA  (cytosol)
   Genes: KQ958188_1_35 or KQ958188_1_36

14. rxn07685, EC 2.3.1.16, 2.3.1.9
   Acetyl-CoA + OPC4-CoA <-> CoA + 3-Oxo-OPC6-CoA  (cytosol)
   Genes: KQ958188_1_35 or KQ958188_1_36

15. rxn07689, EC 2.3.1.16, 2.3.1.9
   Acetyl-CoA + (+)-7-Isojasmonic acid CoA <-> CoA + 3-Oxo-OPC4-CoA  (cytosol)
   Genes: KQ958188_1_35 or KQ958188_1_36

16. rxn07727, EC 2.3.1.16, 2.3.1.9
   Acetyl-CoA + (4Z,7Z,10Z,13Z,16Z,19Z)-Docosahexaenoyl-CoA <-> CoA + (6Z,9Z,12Z,15Z,18Z,21Z)-3-Oxotetracosahexa-6,9,12,15,18,21-enoyl-CoA  (cytosol)
   Genes: KQ958188_1_35 or KQ958188_1_36

17. rxn07743, EC 2.3.1.16, 2.3.1.9
   Acetyl-CoA + (4Z,7Z,10Z,13Z,16Z)-Docosapentaenoyl-CoA <-> CoA + (6Z,9Z,12Z,15Z,18Z)-3-Oxotetracosapenta-6,9,12,15,18-enoyl-CoA  (cytosol)
   Genes: KQ958188_1_35 or KQ958188_1_36

18. 7-methyl-3-oxo-6-octenoyl-CoA:acetyl-CoA C-acyltransferase, EC 2.3.1.16, 2.3.1.9
   CoA + 7-Methyl-3-oxo-6-octenoyl-CoA <-> Acetyl-CoA + 5-Methylhex-4-enoyl-CoA  (cytosol)
   Genes: KQ958188_1_35 or KQ958188_1_36

19. 3-methylcrotonyl-CoA:acetyl-CoA C-acyltransferase, EC 2.3.1.16, 2.3.1.9
   CoA + 5-Methyl-3-oxo-4-hexenoyl-CoA <-> H+ + Acetyl-CoA + Dimethylacryloyl-CoA  (cytosol)
   Genes: KQ958188_1_35 or KQ958188_1_36

20. acetyl-CoA C-acyltransferase, putative / 3-ketoacyl-CoA thiolase, putative, EC 2.3.1.16, 2.3.1.9
   CoA + 3alpha,7alpha-Dihydroxy-5beta-24-oxocholestanoyl-CoA -> Propionyl-CoA + Chenodeoxyglycocholoyl-CoA  (cytosol)
   Genes: KQ958188_1_35 or KQ958188_1_36

21. 3-ketoacyl-CoA thiolase, EC 2.3.1.16, 2.3.1.9
   CoA + 3-Oxostearoyl-CoA -> H+ + Acetyl-CoA + Palmitoyl-CoA  (cytosol)
   Genes: KQ958188_1_35 or KQ958188_1_36

Subsystem: polyhydroxybutanoate biosynthesis